One subsystem of AGORA2 Staphylococcus aureus subsp aureus 21193, a genome-scale metabolic model of Staphylococcus aureus subsp aureus 21193, version 2.01: 5 reactions and 5 genes.

1. Hydroxymethylglutaryl CoA synthase, EC 2.3.3.10
   Coenzyme A + proton + Hydroxymethylglutaryl-CoA <-> Acetoacetyl-CoA + Acetyl-CoA + Water  (cytosol)
   Genes: SA21193_RS13515
   MetaNetX MNXR100660

2. Mevalonate Kinase (ATP) Cytosol
   ATP + (R)-mevalonate -> (R)-5-phosphonatomevalonate(3-) + ADP + proton  (cytosol)
   Genes: SA21193_RS15135
   MetaNetX MNXR3507

3. Phosphomevalonate Kinase, Cytosol
   (R)-5-phosphonatomevalonate(3-) + ATP -> (R)-5-Diphosphomevalonate + ADP  (cytosol)
   Genes: SA21193_RS15125
   MetaNetX MNXR69766

4. Diphosphomevalonate Decarboxylase, Cytosol
   (R)-5-Diphosphomevalonate + ATP -> ADP + Carbon dioxide + Isopentenyl diphosphate + hydrogenphosphate  (cytosol)
   Genes: SA21193_RS15130
   MetaNetX MNXR68753

5. Isopentenyl-Diphosphate D-Isomerase, EC 5.3.3.2
   Isopentenyl diphosphate <-> Dimethylallyl diphosphate  (cytosol)
   Genes: SA21193_RS12455
   Rhea 23287; KEGG R01123; MetaNetX MNXR100796

Genes: SA21193_RS15130, SA21193_RS13515, SA21193_RS12455, SA21193_RS15135, SA21193_RS15125

Subsystem: Squalene and cholesterol synthesis